AGORA2 Bacillus cereus ATCC 10987: Glyoxylate and dicarboxylate metabolism
Organism: Bacillus cereus ATCC 10987
14 reactions and 25 genes.

1. 2-Hydroxy-3-oxoadipate glyoxylate-lyase (carboxylating) (2H3OGL)
   2-Hydroxy-3-oxoadipate + CO2 <=> 2-Oxoglutarate + glyoxylate + H+  (cytosol)
   Genes: BCE_RS23945

2. glu-L[c]:ferredoxin oxidoreductase (transaminating) (GLFRDO), EC 1.4.7.1
   Oxidized ferredoxin + 2 L-glutamate <=> 2-Oxoglutarate + Reduced ferredoxin + L-glutamine  (cytosol)
   Genes: 222523.6.3511_5.peg
   MetaNetX MNXR35431

3. Glyoxylate Oxidase (GLXO1)
   glyoxylate + H2O + NAD+ => 2 H+ + NADH + oxalate(2-)  (cytosol)
   Genes: WP_000028360.1 or BCE_RS07040 or BCE_RS17085 or WP_000716445.1
   MetaNetX MNXR100304

4. Glyoxylate:NADP+ oxidoreductase (CoA-oxalylating) (GLXOR)
   CoA + glyoxylate + NADP+ <=> NADPH + oxalyl-CoA  (cytosol)
   Genes: WP_000840630.1 or WP_001081131.1

5. Glyoxylate synthase, reversible (GLXS), EC 2.3.3.9
   CoA + H+ + L-malate <=> Acetyl-CoA + glyoxylate + H2O  (cytosol)
   Genes: 222523.6.1165_44.peg
   MetaNetX MNXR3388

6. Glycolate dehydrogenase (NAD) (GLYCLTDx), EC 1.1.1.26
   glyoxylate + H+ + NADH => glycolate + NAD+  (cytosol)
   Genes: ((BCE_RS07705 or BCE_RS24200) and (BCE_RS07705 or BCE_RS24200)) or (BCE_RS07705 or BCE_RS24200)
   MetaNetX MNXR2759

7. Glycolate oxidase (GLYCTO1), EC 1.1.3.15
   glycolate + O2 => glyoxylate + Hydrogen peroxide  (cytosol)
   Genes: WP_000209644.1 or (unknown gene and BCE_RS07095)
   Rhea 25314; KEGG R00475; MetaNetX MNXR100338

8. Glycolate Dehydrogenase (NADP) (GLYCLTDy), EC 1.1.1.79
   glyoxylate + H+ + NADPH => glycolate + NADP+  (cytosol)
   Genes: (BCE_RS07705 or BCE_RS24200) and (BCE_RS07705 or BCE_RS24200)
   Rhea 10995; KEGG R00465; MetaNetX MNXR100332

9. (R)-3-Hydroxybutanoyl-CoA:NADP+ oxidoreductase (3HBCOAOX)
   (R)-3-hydroxybutanoyl-CoA(4-) + NADP+ <=> Acetoacetyl-CoA + H+ + NADPH  (cytosol)
   Genes: (WP_000250413.1 or BCE_RS07195) or (WP_000250413.1 or BCE_RS07195)
   MetaNetX MNXR11014

10. Formate Dehydrogenase (FDH), EC 1.2.1.2
   Formate + NAD+ => CO2 + NADH  (cytosol)
   Genes: (BCE_RS17180 or BCE_RS03470) or (BCE_RS03465 or BCE_RS17165)
   Rhea 15988; KEGG R00519; MetaNetX MNXR99475

11. Phosphoglycolate Phosphatase (PGLYCP), EC 3.1.3.18
   2-phosphonatoglycolate(3-) + H2O => glycolate + phosphate  (cytosol)
   Genes: BCE_RS11050 or WP_000288830.1
   MetaNetX MNXR4193

12. (R,R)-tartrate carboxy-lyase (D-glycerate-forming) (TARCGLYL), EC 4.1.1.73
   H+ + L-tartrate <=> CO2 + D-glycerate  (cytosol)
   Genes: WP_001229807.1 or BCE_RS10615 or BCE_RS10630
   MetaNetX MNXR93735

13. tartronate semialdehyde reductase, NADP (TRSARry), EC 1.1.1.60
   2-Hydroxy-3-oxopropanoate + H+ + NADPH <=> D-glycerate + NADP+  (cytosol)
   Genes: BCE_RS19670 or BCE_RS19670
   MetaNetX MNXR6034

14. tartronate semialdehyde reductase irreversible (TRSAR)
   2-Hydroxy-3-oxopropanoate + H+ + NADH => D-glycerate + NAD+  (cytosol)
   Genes: BCE_RS19670 or BCE_RS19670